One subsystem of AGORA2 Escherichia coli MP021561 3, a genome-scale metabolic model of Escherichia coli MP021561 3, version 2.01: 6 reactions and 6 genes.

reaction | equation | compartment | EC | gene rule | PMID
UDP-apiose:apigenin 7-O-beta-D-glucoside 2-O-beta-D-apiofuranosyltransferase | Apigenin 7-O-beta-D-glucoside + UDP-apiose <-> Apigenin 7-O-[beta-D-apiosyl-(1->2)-beta-D-glucoside] + H+ + UDP | cytosol | - | ECMP0215613_RS05130 | -
ATP:L-arabinose 1-phosphotransferase | L-arabinose + ATP <-> ADP + beta-L-Arabinose 1-phosphate | cytosol | - | WP_001422653.1 or ECMP0215613_RS24245 | -
a-galactosidase (melibiose) | H2O + Melibiose -> D-Galactose + D-glucose | cytosol | 3.2.1.22 | ECMP0215613_RS25330 | -
a-galactosidase (stachyose) | H2O + Stachyose <-> D-Galactose + Raffinose | cytosol | 3.2.1.22 | ECMP0215613_RS25330 | -
Raffinose galactohydrolase | H2O + Raffinose -> D-Galactose + Sucrose | cytosol | 3.2.1.22 | ECMP0215613_RS25330 | -
sucrose hydrolyzing enzyme | H2O + Sucrose -> D-Fructose + D-glucose | cytosol | 3.2.1.26 | ECMP0215613_RS06690 or WP_000649001.1 | -

Genes: ECMP0215613_RS05130, WP_001422653.1, ECMP0215613_RS24245, ECMP0215613_RS25330, ECMP0215613_RS06690, WP_000649001.1

Subsystem: Plant polysaccharide degradation